# 2-Oxocarboxylic acid metabolism - Chlamydia psittaci GR9
KEGG pathway cpsg01210
Organism: Chlamydia psittaci GR9 (Prokaryotes > Bacteria > Chlamydiota > Chlamydia)
Genes are placed on KEGG's reference pathway by orthology. The organism may not use every step.
Class: Pathway map

2-Oxocarboxylic acids, also called 2-oxo acids and alpha-keto acids, are the most elementary set of metabolites that includes pyruvate (2-oxopropanoate), 2-oxobutanoate, oxaloacetate (2-oxosuccinate) and 2-oxoglutarate. This diagram illustrates the architecture of chain extension and modification reaction modules for 2-oxocarboxylic acids. The chain extension module RM001 is a tricarboxylic pathway where acetyl-CoA derived carbon is used to extend the chain length by one. The chain modification modules RM002 (including RM032) and RM033, together with a reductive amination step (RC00006 or RC00036), generate basic and branched-chain amino acids, respectively. The modification module RM030 is used in the biosynthesis of glucosinolates, a class of plant secondary metabolites, for conversion to oxime followed by addition of thio-glucose moiety. Furthermore, the chain extension from 2-oxoadipate to 2-oxosuberate is followed by coenzyme B biosynthesis in methonogenic archaea.

Reactions
  L-Aspartate => 4-Phospho-L-aspartate. ATP + L-Aspartate <=> ADP + 4-Phospho-L-aspartate (R00480, EC 2.7.2.4). Catalysed by aspartate kinase: B598_0758.
  4-Phospho-L-aspartate => L-Aspartate 4-semialdehyde. L-Aspartate 4-semialdehyde + Orthophosphate + NADP+ <=> 4-Phospho-L-aspartate + NADPH + H+ (R02291, EC 1.2.1.11). Catalysed by aspartate-semialdehyde dehydrogenase: asd (B598_0759).
  Links 2-Oxoglutarate + L-Phenylalanine and L-Glutamate + Phenylpyruvate. L-Phenylalanine + 2-Oxoglutarate <=> Phenylpyruvate + L-Glutamate (R00694, EC 2.6.1.1). Catalysed by aspartate aminotransferase: B598_0006.
  Links 2-Oxoglutarate + L-Tyrosine and L-Glutamate + 3-(4-Hydroxyphenyl)pyruvate. L-Tyrosine + 2-Oxoglutarate <=> 3-(4-Hydroxyphenyl)pyruvate + L-Glutamate (R00734, EC 2.6.1.1). Catalysed by aspartate aminotransferase: B598_0006.
  2-Oxoglutarate => Succinyl-CoA. 2-Oxoglutarate + CoA + NAD+ <=> Succinyl-CoA + CO2 + NADH + H+ (R08549, EC 1.2.1.105). Catalysed by 2-oxoglutarate dehydrogenase E1 component: sucA (B598_0461); dihydrolipoyl dehydrogenase: lpdA (B598_1000); 2-oxoglutarate dehydrogenase E2 component (dihydrolipoamide succinyltransferase): B598_0247, sucB (B598_0462).
  2-Oxoadipate => Glutaryl-CoA. 2-Oxoadipate + CoA + NAD+ <=> Glutaryl-CoA + CO2 + NADH + H+ (R01933, EC 1.2.1.-). Catalysed by dihydrolipoyl dehydrogenase: lpdA; 2-oxoglutarate dehydrogenase E2 component (dihydrolipoamide succinyltransferase): B598_0247, sucB.
  Pyruvate => Acetyl-CoA. Pyruvate + CoA + NAD+ <=> Acetyl-CoA + CO2 + NADH + H+ (R00209, EC 1.2.1.104). Catalysed by pyruvate dehydrogenase E1 component subunit alpha: pdhA (B598_0524); pyruvate dehydrogenase E1 component subunit beta: pdhB (B598_0523); dihydrolipoyl dehydrogenase: lpdA; pyruvate dehydrogenase E2 component (dihydrolipoyllysine-residue acetyltransferase): B598_0522.
  3-Methyl-2-oxobutanoic acid => 2-Methylpropanoyl-CoA. 3-Methyl-2-oxobutanoic acid + CoA + NAD+ <=> 2-Methylpropanoyl-CoA + CO2 + NADH + H+ (R01210, EC 1.2.1.25). Catalysed by dihydrolipoyl dehydrogenase: lpdA; 2-oxoisovalerate dehydrogenase E1 component: B598_0360.
  (S)-3-Methyl-2-oxopentanoic acid => (S)-2-Methylbutanoyl-CoA. (S)-3-Methyl-2-oxopentanoic acid + CoA + NAD+ <=> (S)-2-Methylbutanoyl-CoA + CO2 + NADH + H+ (R03171, EC 1.2.1.25). Catalysed by dihydrolipoyl dehydrogenase: lpdA; 2-oxoisovalerate dehydrogenase E1 component: B598_0360.
  Oxaloacetate <=> L-Aspartate. L-Aspartate + 2-Oxoglutarate <=> Oxaloacetate + L-Glutamate (R00355, EC 2.6.1.1). Catalysed by aspartate aminotransferase: B598_0006.
  4-Methyl-2-oxopentanoate => 3-Methylbutanoyl-CoA. 4-Methyl-2-oxopentanoate + CoA + NAD+ <=> 3-Methylbutanoyl-CoA + CO2 + NADH + H+ (R01651, EC 1.2.1.25). Catalysed by dihydrolipoyl dehydrogenase: lpdA; 2-oxoisovalerate dehydrogenase E1 component: B598_0360.

Modules complete in this genome
  Citrate cycle, second carbon oxidation, 2-oxoglutarate => oxaloacetate (M00011)
  Pyruvate oxidation, pyruvate => acetyl-CoA (M00307)
